Novobiocin biosynthesis - Salmonella enterica subsp. enterica serovar Bovismorbificans
KEGG pathway senb00401
Organism: Salmonella enterica subsp. enterica serovar Bovismorbificans (Prokaryotes > Bacteria > Enterobacteria > Salmonella)
Derived from the reference map by orthology, which does not show that the pathway is active here.
Class: Metabolism > Biosynthesis of other secondary metabolites

## Reactions
L-Tyrosine <=> 3-(4-Hydroxyphenyl)pyruvate. L-Tyrosine + 2-Oxoglutarate <=> 3-(4-Hydroxyphenyl)pyruvate + L-Glutamate (R00734, EC 2.6.1.1, 2.6.1.57, 2.6.1.9). Catalysed by aspartate aminotransferase: aspC (BN855_9400); histidinol-phosphate aminotransferase: hisC (BN855_21590); aromatic-amino-acid transaminase: tyrB (BN855_43180).
Prephenate => 3-(4-Hydroxyphenyl)pyruvate. Prephenate + NAD+ <=> 3-(4-Hydroxyphenyl)pyruvate + CO2 + NADH + H+ (R01728, EC 1.3.1.12). Catalysed by chorismate mutase / prephenate dehydrogenase: tyrA (BN855_27620).
